Tryptophan metabolism in Pandoraea pnomenusa
Subsystem of KBase model GCF_000767615.3, a genome-scale metabolic model of Pandoraea pnomenusa. It holds 4 reactions and 3 genes.
The model file names no subsystems; reactions are grouped by the subsystem or pathway that their identifiers have in BiGG, VMH, KEGG or MetaCyc, so a group may be only a fragment of its pathway.

1. 3-Hydroxyanthranilate:oxygen 3,4-oxidoreductase (decyclizing), EC 1.13.11.6
   O2 + 3-Hydroxyanthranilate => H+ + 2-Amino-3-carboxymuconate semialdehyde  (cytosol)
   Genes: LV28_RS31630
   KEGG R02665

2. rxn02989
   2-Amino-3-carboxymuconate semialdehyde => H2O + Quinolinate  (cytosol)
   Genes: LV28_RS31630
   KEGG R04293

3. L-tryptophan:oxygen 2,3-oxidoreductase (decyclizing), EC 1.13.11.11, 1.13.11.52
   O2 + L-Tryptophan => N-Formylkynurenine  (cytosol)
   Genes: LV28_RS30900
   KEGG R00678

4. N-Formyl-L-kynurenine amidohydrolase, EC 3.5.1.9
   H2O + N-Formylkynurenine <=> Formate + H+ + L-Kynurenine  (cytosol)
   Genes: LV28_RS30910
   KEGG R01959